One subsystem of AGORA2 Bacillus cereus VD022, a genome-scale metabolic model of Bacillus cereus VD022, version 2.01: 4 reactions and 1 gene.

- H2O + O2 + Paraxanthine → 1,7-Dimethyluric acid + Hydrogen peroxide in the cytosol. 1,7-dimethylxanthine:oxygen oxidoreductase, encoded by WP_000940082.1.
- 1-Methylxanthine + H2O + O2 → 1-Methyluric acid + Hydrogen peroxide in the cytosol. 1-methylxanthine:oxygen oxidoreductase, encoded by WP_000940082.1.
- 3,7-Dimethylxanthine + H2O + O2 → 3,7-Dimethyluric acid + Hydrogen peroxide in the cytosol. 3,7-dimethylxanthine:oxygen oxidoreductase, encoded by WP_000940082.1.
- 7-Methylxanthine + H2O + O2 → 7-Methyluric acid + Hydrogen peroxide in the cytosol. 7-methylxanthine:oxygen oxidoreductase, encoded by WP_000940082.1.

Subsystem: Caffeine metabolism